# Peroxisome - Escherichia coli O139:H28 E24377A (ETEC)
KEGG pathway ecw04146
Organism: Escherichia coli O139:H28 E24377A (ETEC) (Prokaryotes > Bacteria > Enterobacteria > Escherichia)
Genes are placed on KEGG's reference pathway by orthology. The organism may not use every step.
Class: Cellular Processes > Transport and catabolism

Genes
  fadD (EcE24377A_2031): long-chain-fatty-acid--CoA ligase [K01897; EC 6.2.1.3]
  nudC (EcE24377A_4539): NADH pyrophosphatase [K03426; EC 3.6.1.22]
  icd (EcE24377A_1299): isocitrate dehydrogenase, NADP-dependent [K00031; EC 1.1.1.42]
  katE (EcE24377A_1953): catalase HPII [K03781; EC 1.11.1.6]
  sodC (EcE24377A_1857): superoxide dismutase (Cu-Zn) [K04565; EC 1.15.1.1]
  sodB (EcE24377A_1869): superoxide dismutase (Fe) [K04564; EC 1.15.1.1]
  sodA (EcE24377A_4440): superoxide dismutase (Mn) [K04564; EC 1.15.1.1]
